Nitrogen cycle - Terriglobus albidus
KEGG pathway talb01310
Organism: Terriglobus albidus (Prokaryotes > Bacteria > Acidobacteriota > Terriglobus)
The steps and any description are KEGG's general ones. This genome's genes are matched to them by orthology.
Class: Pathway map

This map is essentially the same as map00910 Nitrogen metabolism, but an emphasis here is how chemical compounds are transformed as a biogeochemical cycle and how different microorganisms are involved in specific transformation processes represented by KEGG module M numbers. They include: nitrogen fixation of converting atmospheric nitrogen to ammonia by diazotrophs, such as Rhizobium and Klebsiella, nitrification or oxidation of ammonia to nitrite and nitrate by denitrifying bacteria, such as Nitrosospira, denitrification or reduction of nitrate ultimately to molecular nitrogen by denitrifying bacteria, such as Pseudomonas, dissimilatory nitrate reduction from nitrate to ammonia by many bacteria including Enterobacteria, and annamox or anaerobic ammonium oxidation for conversion of nitrite and ammonium ion directly to molecular nitrogen by certain Planctomycetota. In the nitrogen cycle, eukaryotes are involved only in the energy-consuming assimilatory nitrate reduction. More details of organism groups responsible for each transformation step can be viewed from Taxonomy mapping.

Assimilatory nitrate reduction, nitrate => ammonia (module M00531, complete in this genome)
(1) Nitrate => Nitrite. Nitrite + H2O + 2 Oxidized ferredoxin <=> Nitrate + 2 Reduced ferredoxin (R00791, EC 1.7.7.2). Catalysed by ferredoxin-nitrate reductase: FTW19_05150.
(2) Nitrite => Ammonia. Ammonia + 2 H2O + 6 Oxidized ferredoxin <=> Nitrite + 6 Reduced ferredoxin + 6 H+ (R00790, EC 1.7.7.1). Catalysed by ferredoxin-nitrite reductase: FTW19_05135.

Modules complete in this genome
Assimilatory nitrate reduction, nitrate => ammonia (M00531)
